Cardiolipin Biosynthesis CL(20:2(11Z,14Z)/16:1(9Z)/20:5(5Z,8Z,11Z,14Z,17Z)/14:0) (SMP0236149)

Organism: Homo sapiens
Category: Metabolite Pathway / Metabolic

Summary
Cardiolipin (CL) is an important component of the inner mitochondrial membrane where it constitutes about 20% of the total lipid composition. It is essential for the optimal function of numerous enzymes that are involved in mitochondrial energy metabolism (Wikipedia). Cardiolipin biosynthesis occurs mainly in the mitochondria, but there also exists an alternative synthesis route for CDP-diacylglycerol that takes place in the endoplasmic reticulum. This second route may supplement this pathway. All membrane-localized enzymes are coloured dark green in the image. First, dihydroxyacetone phosphate (or glycerone phosphate) from glycolysis is used by the cytosolic enzyme glycerol-3-phosphate dehydrogenase [NAD(+)] to synthesize sn-glycerol 3-phosphate. Second, the mitochondrial outer membrane enzyme glycerol-3-phosphate acyltransferase esterifies an acyl-group to the sn-1 position of sn-glycerol 3-phosphate to form 1-acyl-sn-glycerol 3-phosphate (lysophosphatidic acid or LPA). Third, the enzyme 1-acyl-sn-glycerol-3-phosphate acyltransferase converts LPA into phosphatidic acid (PA or 1,2-diacyl-sn-glycerol 3-phosphate) by esterifying an acyl-group to the sn-2 position of the glycerol backbone. PA is then transferred to the inner mitochondrial membrane to continue cardiolipin synthesis. Fourth, magnesium-dependent phosphatidate cytidylyltransferase catalyzes the conversion of PA into CDP-diacylglycerol. Fifth, CDP-diacylglycerol--glycerol-3-phosphate 3-phosphatidyltransferase synthesizes phosphatidylglycerophosphate (PGP). Sixth, phosphatidylglycerophosphatase and protein-tyrosine phosphatase dephosphorylates PGP to form phosphatidylglycerol (PG). Last, cardiolipin synthase catalyzes the synthesis of cardiolipin by transferring a phosphatidyl group from a second CDP-diacylglycerol to PG. It requires a divalent metal cation cofactor.

Proteins
Glycerol-3-phosphate dehydrogenase [NAD(+)], cytoplasmic (GPD1, P21695); 1-Acyl-sn-glycerol-3-phosphate acyltransferase epsilon (AGPAT5, Q9NUQ2); Phosphatidate cytidylyltransferase 2 (CDS2, O95674); CDP-diacylglycerol--glycerol-3-phosphate 3-phosphatidyltransferase, mitochondrial (PGS1, Q32NB8); Phosphatidylglycerophosphatase and protein-tyrosine phosphatase 1 (PTPMT1, Q8WUK0); Cardiolipin synthase (CRLS1, Q9UJA2); Glycerol-3-phosphate acyltransferase

Genes in the diagram
GPAM

Metabolites
Coenzyme A; Cytidine monophosphate; Cytidine triphosphate; Dihydroxyacetone phosphate; Eicosadienoyl-CoA; Glycerol 3-phosphate; Hydrogen Ion; LysoPA(20:2(11Z,14Z)/0:0); NAD; NADH; PA(20:2(11Z,14Z)/16:1(9Z)); Palmitoleyl-CoA; PG(16:0/16:0); Phosphate; Pyrophosphate; Water

Reactions among these elements
1. Dihydroxyacetone phosphate + NADH => Glycerol 3-phosphate + NAD; enzyme: Glycerol-3-phosphate dehydrogenase [NAD(+)], cytoplasmic (GPD1)
2. Eicosadienoyl-CoA + Glycerol 3-phosphate => Coenzyme A + LysoPA(20:2(11Z,14Z)/0:0); enzyme: Glycerol-3-phosphate acyltransferase (GPAM)

References
PMID 16678169, PMID 21173190, PMID 22409430, PMID 16460752, PMID 24549054, PMID 7772607, PMID 14702039, PMID 17974005